10-cis-heptadecenoyl-CoA degradation (yeast) in an organism or community that the file does not name
Subsystem of filtered-Reactions.tbl (DriesClose/Validation-PaRMMoSaHN), a genome-scale metabolic model of an organism or community that the file does not name. It holds 24 reactions and 3 genes.

1. Succinyl-CoA:acetyl-CoA C-acyltransferase, EC 2.3.1.9, 2.3.1.16
   CoA + 3-Oxoadipyl-CoA → Acetyl-CoA + Succinyl-CoA  (cytosol)
   Genes: BCPNCO_14705 or BCPNCO_19510

2. acetyl-CoA:propanoyl-CoA 2-C-acetyltransferase, EC 2.3.1.9, 2.3.1.16
   Acetyl-CoA + Propionyl-CoA ⇌ CoA + 2-Methylacetoacetyl-CoA  (cytosol)
   Genes: BCPNCO_14705 or BCPNCO_19510

3. butanoyl-CoA:acetyl-CoA C-butanoyltransferase, EC 2.3.1.9, 2.3.1.16
   Acetyl-CoA + Butyryl-CoA ⇌ CoA + 3-Oxohexanoyl-CoA  (cytosol)
   Genes: BCPNCO_14705 or BCPNCO_19510

4. Octanoyl-CoA:acetyl-CoA C-acyltransferase, EC 2.3.1.9, 2.3.1.16
   Acetyl-CoA + Octanoyl-CoA ⇌ CoA + 3-Oxodecanoyl-CoA  (cytosol)
   Genes: BCPNCO_14705 or BCPNCO_19510

5. myristoyl-CoA:acetylCoA C-myristoyltransferase, EC 2.3.1.9, 2.3.1.16
   Acetyl-CoA + Myristoyl-CoA ⇌ CoA + 3-Oxopalmitoyl-CoA  (cytosol)
   Genes: BCPNCO_14705 or BCPNCO_19510

6. Decanoyl-CoA:acetyl-CoA C-acyltransferase, EC 2.3.1.9, 2.3.1.16
   Acetyl-CoA + Decanoyl-CoA ⇌ CoA + 3-Oxododecanoyl-CoA  (cytosol)
   Genes: BCPNCO_14705 or BCPNCO_19510

7. Hexanoyl-CoA:acetyl-CoA C-acyltransferase, EC 2.3.1.9, 2.3.1.16
   Acetyl-CoA + Hexanoyl-CoA ⇌ CoA + 3-Oxooctanoyl-CoA  (cytosol)
   Genes: BCPNCO_14705 or BCPNCO_19510

8. rxn03796, EC 2.3.1.9, 2.3.1.16
   CoA + Benzoyl acetyl-CoA ⇌ H+ + Acetyl-CoA + Benzoyl-CoA  (cytosol)
   Genes: BCPNCO_14705 or BCPNCO_19510

9. Acyl-CoA:acetyl-CoA C-acyltransferase, EC 2.3.1.9, 2.3.1.16
   Acetyl-CoA + Acyl-CoA ⇌ CoA + 3-Oxoacyl-CoA  (cytosol)
   Genes: BCPNCO_14705 or BCPNCO_19510

10. Lauroyl-CoA:acetyl-CoA C-acyltransferase, EC 2.3.1.9, 2.3.1.16
   Acetyl-CoA + Lauroyl-CoA ⇌ CoA + 3-Oxotetradecanoyl-CoA  (cytosol)
   Genes: BCPNCO_14705 or BCPNCO_19510

11. rxn07681, EC 2.3.1.9, 2.3.1.16
   Acetyl-CoA + OPC6-CoA ⇌ CoA + 3-Oxo-OPC8-CoA  (cytosol)
   Genes: BCPNCO_14705 or BCPNCO_19510

12. rxn07685, EC 2.3.1.9, 2.3.1.16
   Acetyl-CoA + OPC4-CoA ⇌ CoA + 3-Oxo-OPC6-CoA  (cytosol)
   Genes: BCPNCO_14705 or BCPNCO_19510

13. rxn07689, EC 2.3.1.9, 2.3.1.16
   Acetyl-CoA + (+)-7-Isojasmonic acid CoA ⇌ CoA + 3-Oxo-OPC4-CoA  (cytosol)
   Genes: BCPNCO_14705 or BCPNCO_19510

14. rxn07727, EC 2.3.1.9, 2.3.1.16
   Acetyl-CoA + (4Z,7Z,10Z,13Z,16Z,19Z)-Docosahexaenoyl-CoA ⇌ CoA + (6Z,9Z,12Z,15Z,18Z,21Z)-3-Oxotetracosahexa-6,9,12,15,18,21-enoyl-CoA  (cytosol)
   Genes: BCPNCO_14705 or BCPNCO_19510

15. rxn07743, EC 2.3.1.9, 2.3.1.16
   Acetyl-CoA + (4Z,7Z,10Z,13Z,16Z)-Docosapentaenoyl-CoA ⇌ CoA + (6Z,9Z,12Z,15Z,18Z)-3-Oxotetracosapenta-6,9,12,15,18-enoyl-CoA  (cytosol)
   Genes: BCPNCO_14705 or BCPNCO_19510

16. 7-methyl-3-oxo-6-octenoyl-CoA:acetyl-CoA C-acyltransferase, EC 2.3.1.9, 2.3.1.16
   CoA + 7-Methyl-3-oxo-6-octenoyl-CoA ⇌ Acetyl-CoA + 5-Methylhex-4-enoyl-CoA  (cytosol)
   Genes: BCPNCO_14705 or BCPNCO_19510

17. 3-methylcrotonyl-CoA:acetyl-CoA C-acyltransferase, EC 2.3.1.9, 2.3.1.16
   CoA + 5-Methyl-3-oxo-4-hexenoyl-CoA ⇌ H+ + Acetyl-CoA + Dimethylacryloyl-CoA  (cytosol)
   Genes: BCPNCO_14705 or BCPNCO_19510

18. acetyl-CoA C-acyltransferase, putative / 3-ketoacyl-CoA thiolase, putative, EC 2.3.1.9, 2.3.1.16
   CoA + 3alpha,7alpha-Dihydroxy-5beta-24-oxocholestanoyl-CoA → Propionyl-CoA + Chenodeoxyglycocholoyl-CoA  (cytosol)
   Genes: BCPNCO_14705 or BCPNCO_19510

19. 3-ketoacyl-CoA thiolase, EC 2.3.1.9, 2.3.1.16
   CoA + 3-Oxostearoyl-CoA → H+ + Acetyl-CoA + Palmitoyl-CoA  (cytosol)
   Genes: BCPNCO_14705 or BCPNCO_19510

20. acyl-CoA oxidase (hexadecanoyl-CoA), peroxisomal, EC 1.3.3.6
   O2 + Palmitoyl-CoA → H2O2 + (2E)-Hexadecenoyl-CoA  (cytosol)
   Genes: BCPNCO_18270

21. acyl-CoA oxidase (octadecanoyl-CoA), peroxisomal, EC 1.3.3.6
   H+ + O2 + strcoa → H2O2 + (2E)-Octadecenoyl-CoA  (cytosol)
   Genes: BCPNCO_18270

22. acyl-CoA oxidase, EC 1.3.3.6
   O2 + Myristoyl-CoA → H2O2 + (2E)-Tetradecenoyl-CoA  (cytosol)
   Genes: BCPNCO_18270

23. acyl-CoA oxidase (dodecanoyl-CoA), peroxisomal, EC 1.3.3.6
   O2 + Lauroyl-CoA → H2O2 + (2E)-Dodecenoyl-CoA  (cytosol)
   Genes: BCPNCO_18270

24. acyl-CoA oxidase (decanoyl-CoA), peroxisomal, EC 1.3.3.6
   O2 + Decanoyl-CoA → H2O2 + (2E)-Decenoyl-CoA  (cytosol)
   Genes: BCPNCO_18270

Genes: BCPNCO_14705, BCPNCO_19510, BCPNCO_18270